Path2Models BMID000000141287: Purine metabolism
Organism: Chlamydophila pneumoniae CWL029
54 reactions and 43 genes.
The model assigns no subsystems; reactions are grouped by the KEGG pathway of their KEGG reaction, so a group may be only a fragment of its pathway. Arrows are two-way because the pipeline did not curate directions.

- pyruvate + ATP <=> H(+) + ADP + phosphoenolpyruvate in the intracellular. ATP:pyruvate 2-O-phosphotransferase (EC 2.7.1.40), encoded by CPn0097 or CPn0619 or MetaCyc_GHEY_100_MONOMER. KEGG R00200.
- H(+) + pyruvate + GTP <=> H(+) + GDP(2-) + phosphoenolpyruvate in the intracellular. GTP:pyruvate 2-O-phosphotransferase (EC 2.7.1.40), encoded by CPn0097 or CPn0619. KEGG R00430.
- thioredoxin + GDP(2-) <=> thioredoxin disulfide + H2O + dGDP in the intracellular. 2'-Deoxyguanosine 5'-diphosphate:oxidized-thioredoxin 2'-oxidoreductase (EC 1.17.4.1), encoded by CPn0984 or CPn0985. KEGG R02019.
- dGDP + ADP <=> ATP + dGMP(2-) in the intracellular. ATP:dGMP phosphotransferase (EC 2.7.4.12, 2.7.4.8), encoded by CPn0120. KEGG R02090.
- H2O + dGMP(2-) <=> 2'-deoxyguanosine + phosphate in the intracellular. 2'-Deoxyguanosine 5'-monophosphate phosphohydrolase (EC 3.1.3.2, 3.1.3.31, 3.1.3.5, 3.1.3.6, 3.6.1.11), encoded by CPn0262. KEGG R01968.
- H(+) + dGMP(2-) + ADP <=> ATP + 2'-deoxyguanosine in the intracellular. ATP:deoxyguanosine 5'-phosphotransferase (EC 2.7.1.113, 2.7.1.74), encoded by CPn0262. KEGG R01967.
- H2O + dGTP(3-) <=> H(+) + diphosphate(3-) + dGMP(2-) in the intracellular. 2'-Deoxyguanosine 5'-triphosphate diphosphohydrolase (EC 3.5.4.25, 3.6.1.-, 3.6.1.19, 3.6.1.23, 3.6.1.55, 3.6.1.56), encoded by CPn0775. KEGG R01855.
- ATP + A 3'-phosphopolynucleotide <=> diphosphate(3-) + A 3'-phosphopolynucleotide in the intracellular. ATP:polynucleotide adenylyltransferase (EC 2.7.7.19, 2.7.7.48, 2.7.7.6), encoded by CPn0081 or CPn0082 or CPn0626. KEGG R00435.
- A 3'-phosphopolynucleotide + phosphate <=> A 3'-phosphopolynucleotide + ADP in the intracellular. polyribonucleotide:phosphate adenylyltransferase (EC 2.7.7.8), encoded by CPn0999. KEGG R00437.
- A 3'-phosphopolynucleotide + phosphate <=> GDP(2-) + A 3'-phosphopolynucleotide in the intracellular. polyribonucleotide:phosphate guanylyltransferase (EC 2.7.7.8), encoded by CPn0999. KEGG R00439.
- A 3'-phosphopolynucleotide + GTP <=> diphosphate(3-) + A 3'-phosphopolynucleotide in the intracellular. GTP:RNA guanylyltransferase (DNA-directed) (EC 2.7.7.48, 2.7.7.6), encoded by CPn0081 or CPn0082 or CPn0626. KEGG R00441.
- diphosphate(3-) + DNA <=> dATP + DNA in the intracellular. Deoxyadenosine 5'-triphosphate:DNA deoxynucleotidyltransferase (DNA-directed) (EC 2.7.7.7), encoded by CPn0040 or CPn0272 or CPn0338 or CPn0383 or CPn0410 or CPn0612 or CPn0655 or CPn0666. KEGG R00375.
- ATP + dADP <=> dATP + ADP in the intracellular. ATP:dADP phosphotransferase (EC 2.7.4.6), encoded by CPn0619 or CPn0097 or MetaCyc_GHEY_644_MONOMER. KEGG R01137.
- pyruvate + dATP <=> H(+) + dADP + phosphoenolpyruvate in the intracellular. dATP:pyruvate 2-O-phosphotransferase (EC 2.7.1.40), encoded by CPn0097 or CPn0619. KEGG R01138.
- thioredoxin + ADP <=> thioredoxin disulfide + H2O + dADP in the intracellular. 2'-Deoxyadenosine 5'-diphosphate:oxidized-thioredoxin 2'-oxidoreductase (EC 1.17.4.1), encoded by CPn0984 or CPn0985 or MetaCyc_GHEY_1026_MONOMER or MetaCyc_GHEY_1027_MONOMER. KEGG R02017.
- dADP + ADP <=> ATP + dAMP in the intracellular. ATP:dAMP phosphotransferase (EC 2.7.4.11, 2.7.4.3), encoded by CPn0244. KEGG R01547.
- H2O + dAMP <=> 2'-deoxyadenosine + phosphate in the intracellular. 2'-Deoxyadenosine 5'-monophosphate phosphohydrolase (EC 3.1.3.5), encoded by CPn0262. KEGG R02088.
- H(+) + dAMP + ADP <=> ATP + 2'-deoxyadenosine in the intracellular. ATP:deoxyadenosine 5'-phosphotransferase (EC 2.7.1.74, 2.7.1.76), encoded by CPn0262. KEGG R02089.
- pyruvate + dGTP(3-) <=> H(+) + dGDP + phosphoenolpyruvate in the intracellular. dGTP:pyruvate 2-O-phosphotransferase (EC 2.7.1.40), encoded by CPn0097 or CPn0619. KEGG R01858.
- H(+) + ATP + dGDP <=> dGTP(3-) + ADP in the intracellular. ATP:dGDP phosphotransferase (EC 2.7.4.6), encoded by CPn0619 or CPn0097 or MetaCyc_GHEY_644_MONOMER. KEGG R01857.
- diphosphate(3-) + DNA <=> dGTP(3-) + DNA in the intracellular. Deoxyguanosine 5'-triphosphate:DNA deoxynucleotidyltransferase (DNA-directed) (EC 2.7.7.7), encoded by CPn0040 or CPn0272 or CPn0338 or CPn0383 or CPn0410 or CPn0612 or CPn0655 or CPn0666. KEGG R00376.
- 2 H(+) + diphosphate(3-) + GMP(3-) + AMP <=> NH4(+) + 5'-xanthylate(2-) + ATP in the intracellular. Xanthosine-5'-phosphate:ammonia ligase (AMP-forming) (EC 6.3.4.1, 6.3.5.2), encoded by CPn0171. KEGG R01230.
- H(+) + NADH(2-) + 5'-xanthylate(2-) <=> IMP(2-) + H2O + NAD(+) in the intracellular. IMP:NAD+ oxidoreductase (EC 1.1.1.205), encoded by CPn0172. KEGG R01130.
- inosine + phosphate <=> IMP(2-) + H2O in the intracellular. Inosine 5'-monophosphate phosphohydrolase (EC 3.1.3.1, 3.1.3.31, 3.1.3.5), encoded by CPn0262. KEGG R01126.
- H2O + ITP(3-) <=> H(+) + diphosphate(3-) + IMP(2-) in the intracellular. Inosine 5'-triphosphate pyrophosphohydrolase (EC 3.6.1.-, 3.6.1.19, 3.6.1.8), encoded by CPn0775. KEGG R00720.
- H(+) + IMP(2-) + L-aspartate(1-) + GTP <=> 2 H(+) + GDP(2-) + N(6)-(1,2-dicarboxylatoethyl)-AMP(4-) + phosphate in the intracellular. IMP:L-aspartate ligase (GDP-forming) (EC 6.3.4.4), no gene assigned. KEGG R01135.
- AMP + fumarate(2-) <=> N(6)-(1,2-dicarboxylatoethyl)-AMP(4-) in the intracellular. N6-(1,2-dicarboxyethyl)AMP AMP-lyase (fumarate-forming) (EC 4.3.2.2), no gene assigned. KEGG R01083.
- H(+) + GMP(3-) + ATP <=> GDP(2-) + ADP in the intracellular. ATP:GMP phosphotransferase (EC 2.7.4.8), encoded by CPn0120 or MetaCyc_GHEY_124_MONOMER. KEGG R00332.
- H(+) + GTP + ADP <=> ATP + GDP(2-) in the intracellular. ATP:GDP phosphotransferase (EC 2.7.4.6, 2.7.4.8), encoded by CPn0619 or CPn0097. KEGG R00330.
- H(+) + H2O + GTP <=> H(+) + GDP(2-) + phosphate in the intracellular. GTP phosphohydrolase (EC 3.6.1.15, 3.6.1.3, 3.6.1.5, 3.6.5.-, 3.6.5.1, 3.6.5.2, 3.6.5.3, 3.6.5.4, 3.6.5.5, 3.6.5.6, 3.6.5.n1), encoded by MetaCyc_GHEY_76_MONOMER or MetaCyc_GHEY_562_MONOMER or MetaCyc_GHEY_119_MONOMER. KEGG R00335.
- H(+) + guanosine 3',5'-bis(diphosphate) + H2O <=> diphosphate(3-) + GDP(2-) in the intracellular. guanosine-3',5'-bis(diphosphate) 3'-diphosphohydrolase (EC 3.1.7.2), no gene assigned. KEGG R00336.
- H2O + 5'-xanthylate(2-) + ATP + L-glutamine zwitterion <=> 2 H(+) + diphosphate(3-) + GMP(3-) + AMP + L-glutamate in the intracellular. Xanthosine-5'-phosphate:L-glutamine amido-ligase (AMP-forming) (EC 6.3.4.1, 6.3.5.2), encoded by CPn0171 or MetaCyc_GHEY_178_MONOMER. KEGG R01231.
- guanosine + phosphate <=> GMP(3-) + H2O in the intracellular. Guanosine 5'-monophosphate phosphohydrolase (EC 3.1.3.1, 3.1.3.2, 3.1.3.25, 3.1.3.31, 3.1.3.5, 3.1.3.6, 3.6.1.11), encoded by CPn0262. KEGG R01227.
- H2O + GTP <=> H(+) + diphosphate(3-) + GMP(3-) in the intracellular. GTP diphosphohydrolase (diphosphate-forming) (EC 3.5.4.25, 3.6.1.19, 3.6.1.55, 3.6.1.8, 3.6.1.9), encoded by CPn0775. KEGG R00426.
- guanine + 5-phosphoribosyl diphosphate <=> diphosphate(3-) + GMP(3-) in the intracellular. GMP:diphosphate 5-phospho-alpha-D-ribosyltransferase (EC 2.4.2.22, 2.4.2.7, 2.4.2.8), no gene assigned. KEGG R01229.
- H(+) + diphosphate(3-) + 5'-xanthylate(2-) <=> XTP(3-) + H2O in the intracellular. XTP pyrophosphohydrolase (EC 3.6.1.-, 3.6.1.19), encoded by CPn0775. KEGG R02720.
- dITP + H2O <=> H(+) + diphosphate(3-) + dIMP in the intracellular. 2'-Deoxyinosine-5'-triphosphate pyrophosphohydrolase (EC 3.6.1.-, 3.6.1.19), encoded by CPn0775. KEGG R03531.
- H(+) + ATP + sulfate <=> diphosphate(3-) + adenosine 5'-phosphosulfate in the intracellular. ATP:sulfate adenylyltransferase (EC 2.7.7.4), no gene assigned. KEGG R00529.
- H(+) + 3'-phosphoadenosine-5'-phosphosulfate + ADP <=> adenosine 5'-phosphosulfate + ATP in the intracellular. ATP:adenylylsulfate 3'-phosphotransferase (EC 2.7.1.25), encoded by CPn0920. KEGG R00509.
- adenine + 5-phosphoribosyl diphosphate <=> diphosphate(3-) + AMP in the intracellular. AMP:diphosphate phospho-D-ribosyltransferase (EC 2.4.2.7, 2.4.2.8), no gene assigned. KEGG R00190.
- H2O + 5'-xanthylate(2-) <=> xanthosine + phosphate in the intracellular. Xanthosine 5'-phosphate phosphohydrolase (EC 3.1.3.5), encoded by CPn0262. KEGG R02719.
- ATP + ADP <=> ATP + ADP in the intracellular. ATP:ADP phosphatransferase (EC 2.4.2.12, 2.7.4.6, 3.6.4.10), encoded by CPn0619 or CPn0097. KEGG R00124.
- AMP + ATP <=> 2 ADP in the intracellular. ATP:AMP phosphotransferase (EC 2.7.4.3), encoded by CPn0244 or MetaCyc_GHEY_254_MONOMER. KEGG R00127.
- H(+) + ATP + IDP <=> ITP(3-) + ADP in the intracellular. ATP:IDP phosphotransferase (EC 2.7.4.6), encoded by CPn0619. KEGG R00722.
- dIDP + ATP <=> dITP + ADP in the intracellular. ATP:dIDP phosphotransferase (EC 2.7.4.6), encoded by CPn0619. KEGG R03530.
- H2O + ATP <=> H(+) + ADP + phosphate in the intracellular. ATP phosphohydrolase (EC 3.6.3.6), encoded by CPn0086 or CPn0088 or CPn0089 or CPn0090 or CPn0091 or CPn0092 or MetaCyc_GHEY_806_MONOMER or MetaCyc_GHEY_109_MONOMER. KEGG R00086.
- H(+) + AMP + ADP <=> adenosine + ATP in the intracellular. ATP:adenosine 5'-phosphotransferase (EC 2.7.1.20, 2.7.1.74), encoded by CPn0262. KEGG R00185.
- adenosine + phosphate <=> AMP + H2O in the intracellular. Adenosine 5'-monophosphate phosphohydrolase (EC 3.1.3.1, 3.1.3.2, 3.1.3.31, 3.1.3.5, 3.1.3.6, 3.6.1.11, 3.6.1.5, 3.6.1.9), encoded by CPn0262. KEGG R00183.
- adenosine + phosphate <=> adenine + alpha-D-ribose 1-phosphate(2-) in the intracellular. Adenosine:phosphate alpha-D-ribosyltransferase (EC 2.4.2.1, 2.4.2.28), no gene assigned. KEGG R01561.
- adenine + D-ribose 5-phosphate <=> AMP + H2O in the intracellular. AMP phosphoribohydrolase (EC 3.2.2.4), encoded by CPn0894 or MetaCyc_GHEY_934_MONOMER. KEGG R00182.
- guanine + alpha-D-ribose 1-phosphate(2-) <=> guanosine + phosphate in the intracellular. guanosine:phosphate alpha-D-ribosyltransferase (EC 2.4.2.1, 2.4.2.15), no gene assigned. KEGG R02147.
- H(+) + N(2)-formyl-N(1)-(5-phospho-D-ribosyl)glycinamide(2-) + (6S)-5,6,7,8-tetrahydrofolate <=> 10-formyltetrahydrofolate(2-) + N(1)-(5-phospho-D-ribosyl)glycinamide(1-) in the intracellular. 10-Formyltetrahydrofolate:5'-phosphoribosylglycinamide formyltransferase (EC 2.1.2.2), no gene assigned. KEGG R04325.
- 2 H(+) + guanosine 3',5'-bis(diphosphate) + phosphate <=> H(+) + guanosine 3'-diphosphate 5'-triphosphate + H2O in the intracellular. guanosine 3'-diphosphate 5'-triphosphate 5'-phosphohydrolase (EC 3.6.1.11, 3.6.1.40), no gene assigned. KEGG R03409.
- H(+) + AMP + guanosine 3'-diphosphate 5'-triphosphate <=> ATP + GTP in the intracellular. ATP:GTP 3'-diphosphotransferase (EC 2.7.6.5), no gene assigned. KEGG R00429.

Genes: CPn0097, CPn0619, MetaCyc_GHEY_100_MONOMER, CPn0984, CPn0985, CPn0999, CPn0081, CPn0082, CPn0626, CPn0040, CPn0272, CPn0338, CPn0383, CPn0410, CPn0612, CPn0655, CPn0666, MetaCyc_GHEY_644_MONOMER, MetaCyc_GHEY_1026_MONOMER, MetaCyc_GHEY_1027_MONOMER, CPn0244, MetaCyc_GHEY_254_MONOMER, CPn0262, CPn0894, MetaCyc_GHEY_934_MONOMER, CPn0172, CPn0171, MetaCyc_GHEY_178_MONOMER, CPn0120, MetaCyc_GHEY_124_MONOMER, CPn0775, CPn0086, CPn0088, CPn0089, CPn0090, CPn0091, CPn0092, MetaCyc_GHEY_806_MONOMER, MetaCyc_GHEY_109_MONOMER, CPn0920, MetaCyc_GHEY_76_MONOMER, MetaCyc_GHEY_562_MONOMER, MetaCyc_GHEY_119_MONOMER